Pathway: Sulfur relay system - Streptococcus pyogenes MGAS6180 (serotype M28)
KEGG pathway spb04122
Organism: Streptococcus pyogenes MGAS6180 (serotype M28) (Prokaryotes > Bacteria > Bacilli > Streptococcus)
Genes are placed on KEGG's reference pathway by orthology. The organism may not use every step.
Class: Genetic Information Processing > Folding, sorting and degradation

Ubiquitin and ubiquitin-like proteins (Ubls) are signalling messengers that control many cellular functions, such as cell proliferation, apoptosis, and DNA repair. It is suggested that Ub-protein modification evolved from prokaryotic sulfurtransfer systems. Molybdenum cofactor (Moco) and thiamin are sulfur-containing cofactors whose biosynthesis includes a key sulfur transfer step that uses unique sulfur carrier proteins, MoaD and ThiS. Ubiquitin, MoaD, and ThiS are all structurally related proteins whose C-termini are activated through adenylation by homologous E1-like enzymes. s2T biosynthesis may share similar chemistry with Moco and thiamin synthesis. In Saccharomyces cerevisiae, Urm1 and Uba4 function as part of a ubl protein conjugation system, though they have sequence homology to bacterial sulfur-transfer enzymes and the ability to function in sulfur transfer.

Interactions and regulation (reference wiring, genes placed by orthology):
  nifS1/nifS2 activates thiI.

Genes:
  nifS1 (M28_Spy0610): cysteine desulfhydrase [K04487; EC 2.8.1.7]
  nifS2 (M28_Spy0820): cysteine desulfhydrase [K04487; EC 2.8.1.7]
  trmU (M28_Spy1872): tRNA (5-methylaminomethyl-2-thiouridylate)-methyltransferase [K00566; EC 2.8.1.13]
  thiI (M28_Spy0611): thiamine biosynthesis protein [K03151; EC 2.8.1.4]
